De Novo Triacylglycerol Biosynthesis TG(22:0/22:2(13Z,16Z)/22:6(4Z,7Z,10Z,13Z,16Z,19Z)) (SMP0092281, PW093302)

Organism: Rattus norvegicus
Category: Metabolic
Propagated by homology from PW020770

Steps:
1. NADH + Dihydroxyacetone phosphate + Hydrogen Ion => NAD + Glycerol 3-phosphate; catalysed by Glycerol-3-phosphate dehydrogenase [NAD(+)], cytoplasmic (Gpd1l)
2. Docosanoyl-CoA + Glycerol 3-phosphate => Coenzyme A + LPA(22:0/0:0); catalysed by Glycerol-3-phosphate acyltransferase 2, mitochondrial (Gpat2)
3. Transport: LPA(22:0/0:0) [Mitochondrial Outer Membrane] => LPA(22:0/0:0) [Endoplasmic Reticulum Membrane]
4. Docosadienoyl-CoA + LPA(22:0/0:0) => Coenzyme A + PA(22:0/22:2(13Z,16Z)); catalysed by 1-acylglycerol-3-phosphate O-acyltransferase 1
5. PA(22:0/22:2(13Z,16Z)) + Water => DG(22:0/22:2(13Z,16Z)/0:0) + Phosphate; catalysed by Lipin 2
6. Docosahexaenoyl-CoA + DG(22:0/22:2(13Z,16Z)/0:0) => Coenzyme A + TG(22:0/22:2(13Z,16Z)/22:6(4Z,7Z,10Z,13Z,16Z,19Z)); catalysed by Diacylglycerol O-acyltransferase (Dgat1)

Linked pathways:
Glycolysis via Dihydroxyacetone phosphate

Proteins:
Glycerol-3-phosphate dehydrogenase [NAD(+)] (Gpd1l, D3ZAP9); Glycerol-3-phosphate acyltransferase 2, mitochondrial (Gpat2, D3ZI76); 1-acylglycerol-3-phosphate O-acyltransferase 1; Lipin 2; Diacylglycerol O-acyltransferase 1 (Dgat1, Q9ERM3)

Metabolites:
Coenzyme A; DG(22:0/22:2(13Z,16Z)/0:0); Dihydroxyacetone phosphate; Docosadienoyl-CoA; Docosahexaenoyl-CoA; Docosanoyl-CoA; Glycerol 3-phosphate; Hydrogen Ion; LPA(22:0/0:0); NAD; NADH; PA(22:0/22:2(13Z,16Z)); Phosphate; TG(22:0/22:2(13Z,16Z)/22:6(4Z,7Z,10Z,13Z,16Z,19Z)); Water

Summary:
A triglyceride (TG, triacylglycerol, TAG, or triacylglyceride) is an ester derived from glycerol and three fatty acids. Triglycerides are the main constituents of body fat in humans and other animals, as well as vegetable fat. They are also present in the blood to enable the bidirectional transference of adipose fat and blood glucose from the liver, and are a major component of human skin oils (Wikipedia). De novo biosynthesis of triglycerides is also known as the phosphatidic acid pathway, and it is mainly associated with the liver and adipose tissue. All membrane-localized enzymes are coloured dark green in the image. First, dihydroxyacetone phosphate (or glycerone phosphate) from glycolysis is used by the cytosolic enzyme glycerol-3-phosphate dehydrogenase [NAD(+)] to synthesize sn-glycerol 3-phosphate. Second, the mitochondrial outer membrane enzyme glycerol-3-phosphate acyltransferase esterifies an acyl-group to the sn-1 position of sn-glycerol 3-phosphate to form 1-acyl-sn-glycerol 3-phosphate (lysophosphatidic acid or LPA). The next three steps are localized to the endoplasmic reticulum membrane. The enzyme 1-acyl-sn-glycerol-3-phosphate acyltransferase converts LPA into phosphatidic acid (1,2-diacyl-sn-glycerol 3-phosphate) by esterifying an acyl-group to the sn-2 position of the glycerol backbone. Next, magnesium-dependent phosphatidate phosphatase catalyzes the conversion of phosphatidic acid into diacylglycerol. Last, the enzyme diacylglycerol O-acyltransferase synthesizes triacylglycerol from diacylglycerol and a fatty acyl-CoA.